Results_151012_glucose_0.25_iMM904_NADcorrected_1127_FTHFLm_YPD (tlawrence3/Tasmanian-Devil): Glycerophospholipid metabolism
Organism: Saccharomyces cerevisiae S288C
6 reactions and 6 genes.
The model file names no subsystems; reactions are grouped by the subsystem or pathway that their identifiers have in BiGG, VMH, KEGG or MetaCyc, so a group may be only a fragment of its pathway.

1. Ethanolamine kinase, EC 2.7.1.82
   ATP + Ethanolamine -> ADP + Ethanolamine_phosphate + H  (cytosol)
   Genes: EKI1 [YDR147W]

2. Phosphoethanolamine cytidyltransferase, EC 2.7.7.14
   CTP + Ethanolamine_phosphate + H -> CDPethanolamine + Diphosphate  (cytosol)
   Genes: ECT1 [YGR007W]

3. Glycerol 3 phosphate dehydrogenase  NAD, EC 1.1.1.8, 1.1.1.94
   Dihydroxyacetone_phosphate + H + Nicotinamide adenine dinucleotide reduced -> Glycerol 3 phosphate + NAD+  (cytosol)
   Genes: GPD1 [YDL022W]

4. Glycerophosphodiester phosphodiesterase (Glycerophosphocholine), EC 3.1.4.2, 3.1.4.46
   sn Glycero 3 phosphocholine + H2O -> Choline + Glycerol 3 phosphate + H  (cytosol)
   Genes: GDE1 [YPL110C]

5. Choline kinase, EC 2.7.1.32
   ATP + Choline -> ADP + Choline_phosphate + H  (cytosol)
   Genes: CKI1 [YLR133W]

6. Choline phosphate cytididyltransferase, EC 2.7.7.15
   Choline_phosphate + CTP + H -> CDPcholine + Diphosphate  (cytosol)
   Genes: PCT1 [YGR202C]

Genes: PCT1, CKI1, EKI1, GPD1, GDE1, ECT1